A KEGG organism pathway
Organism: Mycobacterium tuberculosis Erdman = ATCC 35801 (Prokaryotes > Bacteria > Actinomycetota > Mycobacterium)
The steps and any description are KEGG's general ones. This genome's genes are matched to them by orthology.

Reaction sequence 1:
1) alpha-D-Glucose => alpha-D-Glucose 6-phosphate. ATP + alpha-D-Glucose <=> ADP + alpha-D-Glucose 6-phosphate (R01786, EC 2.7.1.2). Catalysed by glucokinase: ERDMAN_0719. Alternatively: Polyphosphate + alpha-D-Glucose <=> Polyphosphate + alpha-D-Glucose 6-phosphate (R02189, EC 2.7.1.63). Catalysed by polyphosphate glucokinase: ppgK (ERDMAN_2965).
2) alpha-D-Glucose 6-phosphate <=> D-Fructose 6-phosphate (R13199, EC 5.3.1.9). Catalysed by glucose-6-phosphate isomerase: pgi (ERDMAN_1047).
3) D-Fructose 6-phosphate => D-Fructose 1,6-bisphosphate. ATP + D-Fructose 6-phosphate <=> ADP + D-Fructose 1,6-bisphosphate (R00756, EC 2.7.1.11). Catalysed by 6-phosphofructokinase 2: pfkB (ERDMAN_2241); ATP-dependent phosphofructokinase / diphosphate-dependent phosphofructokinase: pfkA (ERDMAN_3299).
4) D-Fructose 1,6-bisphosphate <=> Glycerone phosphate + D-Glyceraldehyde 3-phosphate (R01068, EC 4.1.2.13). Catalysed by fructose-bisphosphate aldolase, class II: fba (ERDMAN_0403).
5) Glycerone phosphate <=> D-Glyceraldehyde 3-phosphate. D-Glyceraldehyde 3-phosphate <=> Glycerone phosphate (R01015, EC 5.3.1.1). Catalysed by triosephosphate isomerase (TIM): tpiA (ERDMAN_1596).
6) D-Glyceraldehyde 3-phosphate <=> 3-Phospho-D-glyceroyl phosphate. D-Glyceraldehyde 3-phosphate + Orthophosphate + NAD+ <=> 3-Phospho-D-glyceroyl phosphate + NADH + H+ (R01061, EC 1.2.1.12). Catalysed by glyceraldehyde 3-phosphate dehydrogenase (phosphorylating): gap (ERDMAN_1594).
7) 3-Phospho-D-glyceroyl phosphate <=> 3-Phospho-D-glycerate. ATP + 3-Phospho-D-glycerate <=> ADP + 3-Phospho-D-glyceroyl phosphate (R01512, EC 2.7.2.3). Catalysed by phosphoglycerate kinase: pgk (ERDMAN_1595).
8) 3-Phospho-D-glycerate <=> 2-Phospho-D-glycerate. 2-Phospho-D-glycerate <=> 3-Phospho-D-glycerate (R01518, EC 5.4.2.11). Catalysed by 2,3-bisphosphoglycerate-dependent phosphoglycerate mutase: gpm1 (ERDMAN_0535).
9) 2-Phospho-D-glycerate <=> Phosphoenolpyruvate. 2-Phospho-D-glycerate <=> Phosphoenolpyruvate + H2O (R00658, EC 4.2.1.11). Catalysed by enolase 1/2/3: eno (ERDMAN_1139).
10) Phosphoenolpyruvate => Pyruvate. ATP + Pyruvate <=> ADP + Phosphoenolpyruvate (R00200, EC 2.7.1.40). Catalysed by pyruvate kinase: pykA (ERDMAN_1778).

Reaction sequence 2:
1) Oxaloacetate => Phosphoenolpyruvate. GTP + Oxaloacetate <=> GDP + Phosphoenolpyruvate + CO2 (R00431, EC 4.1.1.32). Catalysed by phosphoenolpyruvate carboxykinase (GTP): pckA (ERDMAN_0238). Alternatively: ITP + Oxaloacetate <=> IDP + Phosphoenolpyruvate + CO2 (R00726, EC 4.1.1.32). Catalysed by phosphoenolpyruvate carboxykinase (GTP): pckA.
2) Phosphoenolpyruvate <=> 2-Phospho-D-glycerate. Reaction R00658 (eno), as in step 9 of reaction sequence 1.
3) 2-Phospho-D-glycerate <=> 3-Phospho-D-glycerate. Reaction R01518 (gpm1), as in step 8 of reaction sequence 1.
4) 3-Phospho-D-glycerate <=> 3-Phospho-D-glyceroyl phosphate. Reaction R01512 (pgk), as in step 7 of reaction sequence 1.
5) 3-Phospho-D-glyceroyl phosphate <=> D-Glyceraldehyde 3-phosphate. Reaction R01061 (gap), as in step 6 of reaction sequence 1.
6) D-Glyceraldehyde 3-phosphate <=> Glycerone phosphate. Reaction R01015 (tpiA), as in step 5 of reaction sequence 1.
7) Glycerone phosphate + D-Glyceraldehyde 3-phosphate <=> D-Fructose 1,6-bisphosphate. Reaction R01068 (fba), as in step 4 of reaction sequence 1.
8) D-Fructose 1,6-bisphosphate => D-Fructose 6-phosphate. D-Fructose 1,6-bisphosphate + H2O <=> D-Fructose 6-phosphate + Orthophosphate (R00762, EC 3.1.3.11). Catalysed by fructose-1,6-bisphosphatase II: glpX (ERDMAN_1231).

Reaction sequence 3:
1) Pyruvate + Thiamin diphosphate => 2-(alpha-Hydroxyethyl)thiamine diphosphate. Pyruvate + Thiamin diphosphate <=> 2-(alpha-Hydroxyethyl)thiamine diphosphate + CO2 (R00014, EC 1.2.4.1). Catalysed by pyruvate dehydrogenase E1 component: aceE (ERDMAN_2466).
2) 2-(alpha-Hydroxyethyl)thiamine diphosphate + Enzyme N6-(lipoyl)lysine <=> [Dihydrolipoyllysine-residue acetyltransferase] S-acetyldihydrolipoyllysine + Thiamin diphosphate (R03270, EC 1.2.4.1). Catalysed by pyruvate dehydrogenase E1 component: aceE.
3) [Dihydrolipoyllysine-residue acetyltransferase] S-acetyldihydrolipoyllysine <=> Acetyl-CoA + Enzyme N6-(dihydrolipoyl)lysine. Acetyl-CoA + Enzyme N6-(dihydrolipoyl)lysine <=> CoA + [Dihydrolipoyllysine-residue acetyltransferase] S-acetyldihydrolipoyllysine (R02569, EC 2.3.1.12). Catalysed by pyruvate dehydrogenase E2 component (dihydrolipoyllysine-residue acetyltransferase): dlaT (ERDMAN_2433).
* Alternative to steps 1-3: Pyruvate => Acetyl-CoA. Pyruvate + CoA + NAD+ <=> Acetyl-CoA + CO2 + NADH + H+ (R00209, EC 1.2.1.104). Catalysed by pyruvate dehydrogenase E1 component: aceE; dihydrolipoyl dehydrogenase: lpd (ERDMAN_0507); pyruvate dehydrogenase E2 component (dihydrolipoyllysine-residue acetyltransferase): dlaT. Alternatively: 2 Reduced ferredoxin + Acetyl-CoA + CO2 + 2 H+ <=> 2 Oxidized ferredoxin + Pyruvate + CoA (R01196, EC 1.2.7.11). Catalysed by 2-oxoglutarate/2-oxoacid ferredoxin oxidoreductase subunit alpha: ERDMAN_2701; 2-oxoglutarate/2-oxoacid ferredoxin oxidoreductase subunit beta: ERDMAN_2700.
4) Enzyme N6-(dihydrolipoyl)lysine <=> Enzyme N6-(lipoyl)lysine. Enzyme N6-(dihydrolipoyl)lysine + NAD+ <=> Enzyme N6-(lipoyl)lysine + NADH + H+ (R07618, EC 1.8.1.4). Catalysed by dihydrolipoyl dehydrogenase: lpd.

Further reactions:
* beta-D-Glucose => beta-D-Glucose 6-phosphate. ATP + beta-D-Glucose <=> ADP + beta-D-Glucose 6-phosphate (R01600, EC 2.7.1.2). Catalysed by glucokinase: ERDMAN_0719.
* beta-D-Glucose => beta-D-Glucose 6-phosphate. Polyphosphate + beta-D-Glucose <=> Polyphosphate + beta-D-Glucose 6-phosphate (R02187, EC 2.7.1.63). Catalysed by polyphosphate glucokinase: ppgK.
* alpha-D-Glucose 6-phosphate <=> beta-D-Glucose 6-phosphate (R02739, EC 5.3.1.9). Catalysed by glucose-6-phosphate isomerase: pgi.
* alpha-D-Glucose 6-phosphate <=> beta-D-Fructose 6-phosphate (R02740, EC 5.3.1.9). Catalysed by glucose-6-phosphate isomerase: pgi.
* D-Fructose 6-phosphate <=> D-Fructose 1,6-bisphosphate. Diphosphate + D-Fructose 6-phosphate <=> Orthophosphate + D-Fructose 1,6-bisphosphate (R00764, EC 2.7.1.90). Catalysed by ATP-dependent phosphofructokinase / diphosphate-dependent phosphofructokinase: pfkA.
* Pyruvate <=> Phosphoenolpyruvate. ATP + Pyruvate + Orthophosphate <=> AMP + Phosphoenolpyruvate + Diphosphate (R00206, EC 2.7.9.1). Catalysed by pyruvate, orthophosphate dikinase: ppdK (ERDMAN_1262).
* Acetate => Acetyl-CoA. ATP + Acetate + CoA <=> AMP + Diphosphate + Acetyl-CoA (R00235, EC 6.2.1.1). Catalysed by acetyl-CoA synthetase: acs (ERDMAN_4014).
* Acetaldehyde <=> Acetate. Acetaldehyde + NAD+ + H2O <=> Acetate + NADH + H+ (R00710, EC 1.2.1.3). Catalysed by aldehyde dehydrogenase (NAD+): ERDMAN_0169, ERDMAN_0250, aldA (ERDMAN_0850).
* Acetaldehyde <=> Acetate. Acetaldehyde + NADP+ + H2O <=> Acetate + NADPH + H+ (R00711, EC 1.2.1.-). Catalysed by aldehyde dehydrogenase: ERDMAN_0503.
* Ethanol <=> Acetaldehyde. Ethanol + NADP+ <=> Acetaldehyde + NADPH + H+ (R00746, EC 1.1.1.2). Catalysed by alcohol dehydrogenase (NADP+): adhC (ERDMAN_3333).
* Ethanol <=> Acetaldehyde. Ethanol + NAD+ <=> Acetaldehyde + NADH + H+ (R00754, EC 1.1.1.1). Catalysed by alcohol dehydrogenase: adh (ERDMAN_1706); S-(hydroxymethyl)glutathione dehydrogenase / alcohol dehydrogenase: adhB (ERDMAN_0843); alcohol dehydrogenase, propanol-preferring: adhA (ERDMAN_2053).
* D-Glucose 1-phosphate <=> alpha-D-Glucose 6-phosphate (R00959, EC 5.4.2.2). Catalysed by phosphoglucomutase: pgmA (ERDMAN_3359).

This pathway is Glycolysis / Gluconeogenesis - Mycobacterium tuberculosis Erdman = ATCC 35801.
KEGG pathway mtn00010
Class: Metabolism > Carbohydrate metabolism

Modules complete in this genome:
* Glycolysis, core module involving three-carbon compounds (M00002)
* Gluconeogenesis, oxaloacetate => fructose-6P (M00003)
* Glycolysis (Embden-Meyerhof pathway), glucose => pyruvate (M00001)
* Pyruvate oxidation, pyruvate => acetyl-CoA (M00307)
